Glucosinolate biosynthesis in Archaeoglobus profundus (strain DSM 5631 / JCM 9629 / NBRC 100127 / Av18)
Subsystem of Path2Models BMID000000141440, a genome-scale metabolic model of Archaeoglobus profundus (strain DSM 5631 / JCM 9629 / NBRC 100127 / Av18). It holds 3 reactions and 2 genes.
The model assigns no subsystems; reactions are grouped by the KEGG pathway of their KEGG reaction, so a group may be only a fragment of its pathway. Arrows are two-way because the pipeline did not curate directions.

1. L-Valine:2-oxoglutarate aminotransferase, EC 2.6.1.42, 2.6.1.6
   3-methyl-2-oxobutanoate + L-glutamate ⇌ L-valine zwitterion + 2-oxoglutarate  (intracellular)
   Genes: ilvE [Arcpr_0274] or MetaCyc_GJI1_282_MONOMER

2. L-Isoleucine:2-oxoglutarate aminotransferase, EC 2.6.1.42, 2.6.1.67
   2-oxoglutarate + L-isoleucine zwitterion ⇌ (S)-3-methyl-2-oxovalerate + L-glutamate  (intracellular)
   Genes: ilvE [Arcpr_0274] or MetaCyc_GJI1_282_MONOMER

3. L-Leucine:2-oxoglutarate aminotransferase, EC 2.6.1.42, 2.6.1.6, 2.6.1.67
   4-methyl-2-oxopentanoate + L-glutamate ⇌ L-leucine zwitterion + 2-oxoglutarate  (intracellular)
   Genes: ilvE [Arcpr_0274] or MetaCyc_GJI1_282_MONOMER

Genes: ilvE, MetaCyc_GJI1_282_MONOMER